Cardiolipin Biosynthesis CL(10:0/i-14:0/18:2(9Z,11Z)/25:0) (SMP0181124)

Organism: Homo sapiens
Category: Metabolic

Description:
Cardiolipin (CL) is an important component of the inner mitochondrial membrane where it constitutes about 20% of the total lipid composition. It is essential for the optimal function of numerous enzymes that are involved in mitochondrial energy metabolism (Wikipedia). Cardiolipin biosynthesis occurs mainly in the mitochondria, but there also exists an alternative synthesis route for CDP-diacylglycerol that takes place in the endoplasmic reticulum. This second route may supplement this pathway. All membrane-localized enzymes are coloured dark green in the image. First, dihydroxyacetone phosphate (or glycerone phosphate) from glycolysis is used by the cytosolic enzyme glycerol-3-phosphate dehydrogenase [NAD(+)] to synthesize sn-glycerol 3-phosphate. Second, the mitochondrial outer membrane enzyme glycerol-3-phosphate acyltransferase esterifies an acyl-group to the sn-1 position of sn-glycerol 3-phosphate to form 1-acyl-sn-glycerol 3-phosphate (lysophosphatidic acid or LPA). Third, the enzyme 1-acyl-sn-glycerol-3-phosphate acyltransferase converts LPA into phosphatidic acid (PA or 1,2-diacyl-sn-glycerol 3-phosphate) by esterifying an acyl-group to the sn-2 position of the glycerol backbone. PA is then transferred to the inner mitochondrial membrane to continue cardiolipin synthesis. Fourth, magnesium-dependent phosphatidate cytidylyltransferase catalyzes the conversion of PA into CDP-diacylglycerol. Fifth, CDP-diacylglycerol--glycerol-3-phosphate 3-phosphatidyltransferase synthesizes phosphatidylglycerophosphate (PGP). Sixth, phosphatidylglycerophosphatase and protein-tyrosine phosphatase dephosphorylates PGP to form phosphatidylglycerol (PG). Last, cardiolipin synthase catalyzes the synthesis of cardiolipin by transferring a phosphatidyl group from a second CDP-diacylglycerol to PG. It requires a divalent metal cation cofactor.

Reactions among these elements:
1. Dihydroxyacetone phosphate + NADH => Glycerol 3-phosphate + NAD; catalysed by Glycerol-3-phosphate dehydrogenase [NAD(+)], cytoplasmic (GPD1)
2. Decanoyl-CoA + Glycerol 3-phosphate => Coenzyme A + LysoPA(10:0/0:0); catalysed by Glycerol-3-phosphate acyltransferase (GPAM), glycerol-3-phosphate acyltransferase
3. LysoPA(10:0/0:0) + Isotetradecanoyl-CoA => Coenzyme A + PA(10:0/i-14:0); catalysed by 1-Acyl-sn-glycerol-3-phosphate acyltransferase epsilon

Proteins:
Glycerol-3-phosphate dehydrogenase [NAD(+)], cytoplasmic (GPD1, P21695); 1-Acyl-sn-glycerol-3-phosphate acyltransferase epsilon (AGPAT5, Q9NUQ2); Phosphatidate cytidylyltransferase 2 (CDS2, O95674); CDP-diacylglycerol--glycerol-3-phosphate 3-phosphatidyltransferase, mitochondrial (PGS1, Q32NB8); Phosphatidylglycerophosphatase and protein-tyrosine phosphatase 1 (PTPMT1, Q8WUK0)

Metabolites:
Cytidine monophosphate; Cytidine triphosphate; Decanoyl-CoA; Dihydroxyacetone phosphate; Glycerol 3-phosphate; Isotetradecanoyl-CoA; LysoPA(10:0/0:0); NAD; NADH; PA(10:0/i-14:0); PG(16:0/16:0)

References:
PMID 16678169, PMID 21173190, PMID 22409430, PMID 18238778, PMID 16460752, PMID 24549054, PMID 7772607, PMID 14702039, PMID 17974005